Pyruvate metabolism in Desulfarculus baarsii DSM 2075
Subsystem of KBase model GCF_000143965.1, a genome-scale metabolic model of Desulfarculus baarsii DSM 2075. It holds 7 reactions and 6 genes.
The model file names no subsystems; reactions are grouped by the subsystem or pathway that their identifiers have in BiGG, VMH, KEGG or MetaCyc, so a group may be only a fragment of its pathway.

1. Acetyl phosphate phosphohydrolase (rxn00227_c0), EC 3.6.1.7
   H2O + Acetylphosphate → Phosphate + Acetate + H+  (cytosol)
   Genes: DEBA_RS13405

2. (S)-Malate:NADP+ oxidoreductase(oxaloacetate-decarboxylating) (rxn00161_c0), EC 1.1.1.40
   NADP + L-Malate → NADPH + CO2 + Pyruvate  (cytosol)
   Genes: DEBA_RS10680

3. ATP:pyruvate,water phosphotransferase (rxn00147_c0), EC 2.7.9.2
   H2O + ATP + Pyruvate → Phosphate + AMP + Phosphoenolpyruvate + 3 H+  (cytosol)
   Genes: DEBA_RS15310

4. ATP:pyruvate,phosphate phosphotransferase (rxn00151_c0), EC 2.7.9.1
   ATP + Phosphate + Pyruvate ⇌ PPi + AMP + Phosphoenolpyruvate + 2 H+  (cytosol)
   Genes: DEBA_RS06915

5. phosphate:oxaloacetate carboxy-lyase (adding phosphate;phosphoenolpyruvate-forming) (rxn00251_c0), EC 4.1.1.31
   H2O + CO2 + Phosphoenolpyruvate → Phosphate + Oxaloacetate + H+  (cytosol)

6. oxaloacetate carboxy-lyase (pyruvate-forming) (rxn00162_c0), EC 1.1.1.38, 1.1.1.40, 4.1.1.112
   Oxaloacetate + H+ → CO2 + Pyruvate  (cytosol)
   Genes: DEBA_RS13050

7. Acetyl-CoA:formate C-acetyltransferase (rxn00157_c0), EC 2.3.1.54
   Acetyl-CoA + Formate ⇌ CoA + Pyruvate  (cytosol)
   Genes: DEBA_RS14175